One subsystem of AGORA2 Streptococcus pneumoniae EU NP01, a genome-scale metabolic model of Streptococcus pneumoniae EU NP01, version 2.01: 3 reactions and 2 genes.

- 6,7-dihydrobiopterin + H+ + NADH -> NAD+ + 5,6,7,8-tetrahydrobiopterin in the cytosol. 6, 7-Dihydropteridine Reductase (EC 1.5.1.34), encoded by SPAR136_RS06565. MetaNetX MNXR97436.
- GTP + H2O -> 7,8-dihydroneopterin 3-triphosphate(4-) + Formate + H+ in the cytosol. GTP Cyclohydrolase I (EC 3.5.4.16), encoded by 760877.3.284_1.peg. Rhea 17476; KEGG R00424; MetaNetX MNXR100453.
- 6,7-dihydrobiopterin + H+ + NADPH -> NADP+ + 5,6,7,8-tetrahydrobiopterin in the cytosol. NADPH:6, 7-Dihydropteridine Oxidoreductase Ec:1.5.1.34, encoded by SPAR136_RS06565. MetaNetX MNXR105334.

Genes: SPAR136_RS06565, 760877.3.284_1.peg

Subsystem: Tetrahydrobiopterin metabolism